Nucleotide excision repair - Streptococcus suis SC84 (serotype 2)
KEGG pathway sss03420
Organism: Streptococcus suis SC84 (serotype 2) (Prokaryotes > Bacteria > Bacilli > Streptococcus)
Projected from a reference pathway through KEGG orthologs, so not all of it need apply to this organism.
Class: Genetic Information Processing > Replication and repair

Nucleotide excision repair (NER) is a mechanism to recognize and repair bulky DNA damage caused by compounds, environmental carcinogens, and exposure to UV-light. In humans hereditary defects in the NER pathway are linked to at least three diseases: xeroderma pigmentosum (XP), Cockayne syndrome (CS), and trichothiodystrophy (TTD). The repair of damaged DNA involves at least 30 polypeptides within two different sub-pathways of NER known as transcription-coupled repair (TCR-NER) and global genome repair (GGR-NER). TCR refers to the expedited repair of lesions located in the actively transcribed strand of genes by RNA polymerase II (RNAP II). In GGR-NER the first step of damage recognition involves XPC-hHR23B complex together with XPE complex (in prokaryotes, uvrAB complex). The following steps of GGR-NER and TCR-NER are similar.

Genes:
* trcF (SSUSC84_0008): putative transcription-repair coupling factor [K03723; EC 5.6.2.4]
* uvrA (SSUSC84_1650): UvrABC system protein A (UvrA protein) [K03701]
* uvrB (SSUSC84_0927): UvrABC system protein B (UvrB protein) [K03702]
* uvrC (SSUSC84_0667): UvrABC system protein C [K03703]
* SSUSC84_0839: DNA helicase [K03657; EC 5.6.2.4]
* pcrA (SSUSC84_0649): putative ATP-dependent DNA helicase [K03657; EC 5.6.2.4]
* polA (SSUSC84_1241): DNA polymerase I [K02335; EC 2.7.7.7]
* lig (SSUSC84_1060): DNA ligase [K01972; EC 6.5.1.2]
